One subsystem of Path2Models BMID000000140378, a genome-scale metabolic model of Rhizobium leguminosarum bv. trifolii (strain WSM2304): 6 reactions and 6 genes.
The model assigns no subsystems; reactions are grouped by the KEGG pathway of their KEGG reaction, so a group may be only a fragment of its pathway. Arrows are two-way because the pipeline did not curate directions.

- 2 H(+) + NADH(2-) + salicylate + dioxygen <-> CO(2) + catechol + H2O + NAD(+) in the intracellular. salicylate,NADH:oxygen oxidoreductase (1-hydroxylating, decarboxylating) (EC 1.14.13.1), encoded by Rleg2_1565.
- H(+) + H(+) + NADH(2-) + dioxygen + 3-methylsalicylate <-> 3-methylcatechol + CO(2) + H2O + NAD(+) in the intracellular. salicylate,NADH:oxygen oxidoreductase (1-hydroxylating,decarboxylating) (EC 1.14.13.1), encoded by Rleg2_1565.
- H(+) + H(+) + NADH(2-) + dioxygen + 4-Hydroxymethylsalicylate <-> 4-Hydroxymethylcatechol + CO(2) + H2O + NAD(+) in the intracellular. salicylate,NADH:oxygen oxidoreductase (1-hydroxylating,decarboxylating) (EC 1.14.13.1), encoded by Rleg2_1565.
- 2 H(+) + NADH(2-) + dioxygen + 4-methylsalicylate <-> CO(2) + H2O + NAD(+) + 4-methylcatechol in the intracellular. salicylate,NADH:oxygen oxidoreductase (1-hydroxylating,decarboxylating) (EC 1.14.13.1), encoded by Rleg2_1565.
- H(+) + NADH(2-) + 1-naphthaldehyde <-> (1-naphthyl)methanol + NAD(+) in the intracellular. 1-hydroxymethylnaphthalene:NAD+ oxidoreductase (EC 1.1.1.1), encoded by Rleg2_0831 or Rleg2_1875 or Rleg2_2113 or Rleg2_4918 or Rleg2_4957.
- H(+) + NADH(2-) + 2-naphthaldehyde <-> (2-naphthyl)methanol + NAD(+) in the intracellular. (2-naphthyl)methanol:NAD+ oxidoreductase (EC 1.1.1.1, 1.1.1.90), encoded by Rleg2_0831 or Rleg2_1875 or Rleg2_2113 or Rleg2_4918 or Rleg2_4957.

Genes: Rleg2_1565, Rleg2_0831, Rleg2_1875, Rleg2_2113, Rleg2_4918, Rleg2_4957

Subsystem: Naphthalene degradation